Cysteine and methionine metabolism in Limosilactobacillus ingluviei DSM 15946
Subsystem of Lactobacillus ingluviei DSM 15946 (Tjmoutinho/Lactobacillus), a genome-scale metabolic model of Limosilactobacillus ingluviei DSM 15946. It holds 11 reactions and 12 genes.
The model file names no subsystems; reactions are grouped by the subsystem or pathway that their identifiers have in BiGG, VMH, KEGG or MetaCyc, so a group may be only a fragment of its pathway.

1. acetyl-CoA:L-serine O-acetyltransferase, EC 2.3.1.30
   Acetyl-CoA + L-Serine → CoA + O-Acetyl-L-serine  (cytosol)
   Genes: 1423760_._3_._peg_._789

2. O3-acetyl-L-serine:hydrogen-sulfide 2-amino-2-carboxyethyltransferase, EC 2.5.1.47, 2.5.1.65
   H2S + O-Acetyl-L-serine → Acetate + L-Cysteine  (cytosol)
   Genes: 1423760_._3_._peg_._864

3. L-Cysteine hydrogen-sulfide-lyase (deaminating; pyruvate-forming), EC 4.1.99.1, 4.4.1.1, 4.4.1.28
   H2O + L-Cysteine → NH3 + Pyruvate + H+ + H2S  (cytosol)
   Genes: 1423760_._3_._peg_._867 or 1423760_._3_._peg_._1746

4. Methylthioadenosine methylthioribohydrolase, EC 3.2.2.16, 3.2.2.9
   H2O + 5-Methylthioadenosine ⇌ Adenine + 5-Methylthio-D-ribose  (cytosol)
   Genes: 1423760_._3_._peg_._1394 and 1423760_._3_._peg_._1394

5. S-Adenosyl-L-homocysteine homocysteinylribohydrolase, EC 3.2.2.9
   H2O + S-Adenosyl-homocysteine ⇌ Adenine + S-Ribosylhomocysteine  (cytosol)
   Genes: 1423760_._3_._peg_._1394 and 1423760_._3_._peg_._1394

6. 3-Mercaptolactate:NAD+ oxidoreductase, EC 1.1.1.27
   NAD + 3-Mercaptolactate ⇌ NADH + H+ + Mercaptopyruvate  (cytosol)
   Genes: 1423760_._3_._peg_._1430 or 1423760_._3_._peg_._1493 or 1423760_._3_._peg_._1898 or 1423760_._3_._peg_._895

7. 2-keto-4-methylthiobutyrate transamination, EC 2.6.1.5, 2.6.1.57
   L-Glutamate + 4-methylthio 2-oxobutyrate ⇌ 2-Oxoglutarate + L-Methionine  (cytosol)
   Genes: 1423760_._3_._peg_._1841

8. ATP:L-methionine S-adenosyltransferase, EC 2.5.1.6
   H2O + ATP + L-Methionine → Phosphate + PPi + S-Adenosyl-L-methionine + H+  (cytosol)
   Genes: 1423760_._3_._peg_._491

9. 5-Methyltetrahydrofolate:L-homocysteine S-methyltransferase, EC 2.1.1.13
   L-Methionine + Tetrahydrofolate → Homocysteine + 5-Methyltetrahydrofolate  (cytosol)

10. Succinyl-CoA:L-homoserine O-succinyltransferase, EC 2.3.1.46
   Succinyl-CoA + L-Homoserine → CoA + O-Succinyl-L-homoserine  (cytosol)
   Genes: 1423760_._3_._peg_._863

11. S-Adenosyl-L-homocysteine hydrolase, EC 3.3.1.1
   H2O + S-Adenosyl-homocysteine → Homocysteine + Adenosine  (cytosol)

Genes: 1423760_._3_._peg_._789, 1423760_._3_._peg_._1394, 1423760_._3_._peg_._864, 1423760_._3_._peg_._867, 1423760_._3_._peg_._1746, 1423760_._3_._peg_._491, 1423760_._3_._peg_._1430, 1423760_._3_._peg_._1493, 1423760_._3_._peg_._1898, 1423760_._3_._peg_._895, 1423760_._3_._peg_._1841, 1423760_._3_._peg_._863